87883.148 (emmamglass/ProbioticsAndWomensHealth): Fatty Acid Degradation
Organism: Burkholderia multivorans
11 reactions and 59 genes.
The model file names no subsystems; reactions are grouped by the subsystem or pathway that their identifiers have in BiGG, VMH, KEGG or MetaCyc, so a group may be only a fragment of its pathway.
Gene identifiers with a prefix, such as bul:BW21_1944, appear to be sequence matches in KEGG and can belong to other species.

- 1-Alcohol + NAD <=> NADH + H+ + RCHO in the cytosol. primary_alcohol:NAD+ oxidoreductase (EC 1.1.1.1, 1.1.1.71), encoded by bul:BW21_1944 or rpa:RPA2018 or sli:Slin_4200 or bmul:NP80_1832 or paj:PAJ_1939 or dhd:Dhaf_4212 or bic:LMTR13_15780 or bxe:Bxe_B2518 or bxe:Bxe_C1266 or bmk:DM80_2361 or brl:BZG35_12830 or reh:H16_B1699 or bxe:Bxe_B2357 or bmu:Bmul_4573.
- H2O + NAD + RCHO <=> Fatty acid + NADH + 2 H+ in the cytosol. Aldehyde:NAD+ oxidoreductase (EC 1.2.1.3, 1.2.1.5), encoded by bch:Bcen2424_5270 or bmul:NP80_3734 or sld:T261_0279 or bmul:NP80_2564 or bmj:BMULJ_01737 or bcai:K788_0005291 or cnc:CNE_BB1p05400 or bxe:Bxe_A0172 or bmul:NP80_5283 or bmul:NP80_5221.
- FAD + H+ + Glutaryl-CoA <=> Crotonyl-CoA + FADH2 + CO2 in the cytosol. Glutaryl-CoA:(acceptor) 2,3-oxidoreductase (decarboxylating) (EC 1.3.99.7), encoded by bmul:NP80_829.
- FAD + Butyryl-CoA <=> Crotonyl-CoA + FADH2 in the cytosol. Butanoyl-CoA:oxygen 2-oxidoreductase (EC 1.3.3.6, 1.3.8.1, 1.3.99.-), encoded by rpt:Rpal_0885 or bmul:NP80_3474 or fnu:FN1424 or reh:H16_B0752 or boz:DBV39_08730 or bgq:X265_30600 or fre:Franean1_4497 or bmul:NP80_1759 or rby:CEJ39_14080 or bmul:NP80_4241 or bmul:NP80_2279 or hdt:HYPDE_28608 or vne:CFK40_02985 or pye:A6J80_00715.
- H2O + Crotonyl-CoA <=> (S)-3-Hydroxybutyryl-CoA in the cytosol. Probable Enoyl-Coa Hydratase/Isomerase (EC 4.2.1.-, 4.2.1.17, 4.2.1.55), encoded by scy:SCATT_50870 or dex:HWD60_13890 or fte:Fluta_1578 or ngv:CDO52_07320 or bmul:NP80_3029 or bmul:NP80_577 or acm:AciX9_2966 or bmul:NP80_5626 or asoc:CB4_02579.
- (S)-3-Hydroxybutyryl-CoA + NAD <=> Acetoacetyl-CoA + NADH + H+ in the cytosol. Long-Chain-3-Hydroxyacyl-Coa Dehydrogenase (EC 1.1.1.211, 1.1.1.35), encoded by bmul:NP80_2854 or ngv:CDO52_07320 or bmul:NP80_2995 or bmul:NP80_1966 or cbw:RR42_s3042 or frx:F7310_02765.
- 2 Acetyl-CoA <=> CoA + Acetoacetyl-CoA in the cytosol. Acetyl-Coa C-Acyltransferase, Putative / 3-Ketoacyl-Coa Thiolase, Putative (EC 2.3.1.9), encoded by bmul:NP80_1964 or bmul:NP80_5429 or bmul:NP80_1850 or bmul:NP80_5410 or bmul:NP80_2888 or reh:H16_A2148.
- (S)-3-Hydroxybutyryl-CoA <=> (R)-3-Hydroxybutanoyl-CoA in the cytosol. (S)-3-Hydroxybutanoyl-CoA 3-epimerase (EC 5.1.2.3), encoded by ngv:CDO52_07320.
- (2E)-Dodecenoyl-CoA + FADH2 => FAD + Lauroyl-CoA in the cytosol. Lauroyl-CoA:(acceptor) 2,3-oxidoreductase (EC 1.3.3.6, 1.3.99.-, 1.3.99.13), encoded by rpt:Rpal_0885 or bmul:NP80_3474 or boz:DBV39_08730 or bgq:X265_30600 or fre:Franean1_4497 or bmul:NP80_1759 or rby:CEJ39_14080 or bmul:NP80_4241 or bmul:NP80_2279 or hdt:HYPDE_28608.
- (2E)-Octenoyl-CoA + FADH2 => FAD + Octanoyl-CoA in the cytosol. Octanoyl-CoA:oxygen 2-oxidoreductase (EC 1.3.3.6, 1.3.99.-, 1.3.99.13), encoded by rpt:Rpal_0885 or bmul:NP80_3474 or boz:DBV39_08730 or bgq:X265_30600 or fre:Franean1_4497 or bmul:NP80_1759 or rby:CEJ39_14080 or bmul:NP80_4241 or bmul:NP80_2279 or hdt:HYPDE_28608.
- (2E)-Decenoyl-CoA + FADH2 => FAD + Decanoyl-CoA in the cytosol. Decanoyl-CoA:(acceptor) 2,3-oxidoreductase (EC 1.3.3.6, 1.3.99.-, 1.3.99.13), encoded by rpt:Rpal_0885 or bmul:NP80_3474 or boz:DBV39_08730 or bgq:X265_30600 or fre:Franean1_4497 or bmul:NP80_1759 or rby:CEJ39_14080 or bmul:NP80_4241 or bmul:NP80_2279 or hdt:HYPDE_28608.

Genes: bmul:NP80_2854, ngv:CDO52_07320, bmul:NP80_2995, bmul:NP80_1966, cbw:RR42_s3042, frx:F7310_02765, bul:BW21_1944, rpa:RPA2018, sli:Slin_4200, bmul:NP80_1832, paj:PAJ_1939, dhd:Dhaf_4212, bic:LMTR13_15780, bxe:Bxe_B2518, bxe:Bxe_C1266, bmk:DM80_2361, brl:BZG35_12830, reh:H16_B1699, bxe:Bxe_B2357, bmu:Bmul_4573, bmul:NP80_829, bch:Bcen2424_5270, bmul:NP80_3734, sld:T261_0279, bmul:NP80_2564, bmj:BMULJ_01737, bcai:K788_0005291, cnc:CNE_BB1p05400, bxe:Bxe_A0172, bmul:NP80_5283, bmul:NP80_5221, bmul:NP80_1964, bmul:NP80_5429, bmul:NP80_1850, bmul:NP80_5410, bmul:NP80_2888, reh:H16_A2148, rpt:Rpal_0885, bmul:NP80_3474, fnu:FN1424, reh:H16_B0752, boz:DBV39_08730, bgq:X265_30600, fre:Franean1_4497, bmul:NP80_1759, rby:CEJ39_14080, bmul:NP80_4241, bmul:NP80_2279, hdt:HYPDE_28608, vne:CFK40_02985, pye:A6J80_00715, scy:SCATT_50870, dex:HWD60_13890, fte:Fluta_1578, bmul:NP80_3029, bmul:NP80_577, acm:AciX9_2966, bmul:NP80_5626, asoc:CB4_02579